One subsystem of 2015_10_15_model (marichards/methanococcus), a genome-scale metabolic model of an organism or community that the file does not name: 9 reactions and 6 genes.

1. ATP:inosine 5'-phosphotransferase, EC 2.7.1.73
   ATP + Inosine ⇌ ADP + IMP  (cytosol)
   Genes: mmp0418

2. IMP:NAD+ oxidoreductase, EC 1.1.1.205
   H2O + NAD + IMP ⇌ H+ + NADH + XMP  (cytosol)
   Genes: mmp0133

3. Xanthosine-5'-phosphate:L-glutamine amido-ligase (AMP-forming), EC 6.3.5.2
   H2O + ATP + L-Glutamine + XMP → H+ + PPi + L-Glutamate + AMP + GMP  (cytosol)
   Genes: mmp0894 and mmp1445

4. ATP:inosine 5'-phosphotransferase, EC 2.7.1.73
   ATP + Guanosine ⇌ ADP + GMP  (cytosol)
   Genes: mmp0418

5. guanylate kinase (GMP:dATP), EC 2.7.4.8
   dATP + GMP → dADP + GDP  (cytosol)

6. ATP:nucleoside-diphosphate phosphatransferase, EC 2.7.4.6
   ATP + dUDP ⇌ ADP + dUTP  (cytosol)
   Genes: mmp0283

7. adenylate kinase (Inorganic triphosphate), EC 2.7.4.3
   H+ + AMP + Triphosphate → ADP + PPi  (cytosol)

8. ATP:adenosine 5'-phosphotransferase, EC 2.7.1.20, 2.7.1.74
   ATP + Adenosine → ADP + AMP  (cytosol)
   Genes: mmp0418

9. ATP:AMP phosphotransferase, EC 2.7.4.3
   ATP + AMP → 2 ADP  (cytosol)
   Genes: mmp1031

Subsystem: Purine Conversions